Opt83332_1_SEED_model, Mycobacterium Tuberculosis H37Rv (wbryant/incognito): Purine metabolism
Organism: Mycobacterium tuberculosis H37Rv
56 reactions and 36 genes.
The model file names no subsystems; reactions are grouped by the subsystem or pathway that their identifiers have in BiGG, VMH, KEGG or MetaCyc, so a group may be only a fragment of its pathway.

- H+ + 5-Hydroxy-2-oxo-4-ureido-2,5-dihydro-1H-imidazole-5-carboxylate → Allantoin + CO2 in the cytosol. rxn04456 (EC 4.1.1.-), encoded by 0000000.0.peg.0.
- H+ + 5-Hydroxy-2-oxo-4-ureido-2,5-dihydro-1H-imidazole-5-carboxylate → CO2 + (R)-Allantoin in the cytosol. rxn04457, encoded by 0000000.0.peg.0.
- ATP + H2O → H+ + Phosphate + ADP in the cytosol. ATP phosphohydrolase (protein-secreting) (EC 3.6.3.50), encoded by 0000000.0.peg.0.
- 5'-Phosphoribosyl-4-carboxy-5-aminoimidazole + H+ → CO2 + AIR in the cytosol. 1-(5-Phospho-D-ribosyl)-5-amino-4-imidazolecarboxylate carboxy-lyase (EC 4.1.1.21), encoded by purE [Rv3275c] and purK [Rv3276c].
- ATP + 5'-Phosphoribosylformylglycinamidine ⇌ H+ + Phosphate + ADP + AIR in the cytosol. 2-(Formamido)-N1-(5-phosphoribosyl)acetamidine cyclo-ligase (EC 6.3.3.1), encoded by purM [Rv0809].
- AMP + ATP ⇌ 2 ADP in the cytosol. ATP:AMP phosphotransferase (EC 2.7.4.3), encoded by adk [Rv0733].
- H2O + GTP → GMP + PPi in the cytosol. Guanosine 5'-triphosphate pyrophosphohydrolase (EC 3.6.1.19), encoded by Rv1021.
- ATP + GMP ⇌ ADP + GDP in the cytosol. ATP:(d)GMP phosphotransferase (EC 2.7.4.8), encoded by gmk [Rv1389].
- ATP + Adenosine ⇌ AMP + ADP in the cytosol. ATP:adenosine 5'-phosphotransferase (EC 2.7.1.20), encoded by adoK [Rv2202c].
- H2O + L-Glutamine + PRPP → 5-Phosphoribosylamine + PPi + L-Glutamate in the cytosol. 5-Phosphoribosylamine:pyrophosphate phosphoribosyltransferase (EC 2.4.2.14), encoded by purF [Rv0808].
- ATP + 5-Phosphoribosylamine + Glycine → H+ + GAR + Phosphate + ADP in the cytosol. 5-Phospho-D-ribosylamine:glycine ligase (ADP-forming) (EC 6.3.4.13), encoded by purD [Rv0772].
- 10-Formyltetrahydrofolate + GAR ⇌ H+ + Tetrahydrofolate + N-Formyl-GAR in the cytosol. 10-Formyltetrahydrofolate:5'-phosphoribosylglycinamide (EC 2.1.2.2), encoded by purN [Rv0956].
- 10-Formyltetrahydrofolate + AICAR ⇌ Tetrahydrofolate + FAICAR in the cytosol. 10-Formyltetrahydrofolate:5'-phosphoribosyl-5-amino-4- (EC 2.1.2.3), encoded by purH [Rv0957].
- IMP + H2O ⇌ FAICAR in the cytosol. IMP 1,2-hydrolase (decyclizing) (EC 3.5.4.10), encoded by purH [Rv0957].
- ATP + H2O + L-Glutamine + N-Formyl-GAR → H+ + 5'-Phosphoribosylformylglycinamidine + Phosphate + L-Glutamate + ADP in the cytosol. 5'-Phosphoribosylformylglycinamide:L-glutamine amido-ligase (EC 6.3.5.3), encoded by Rv0787A and purQ [Rv0788] and purL [Rv0803].
- H2O + XTP → XMP + PPi in the cytosol. XTP pyrophosphohydrolase (EC 3.6.1.19), encoded by Rv1021.
- IMP + H2O + NAD ⇌ H+ + XMP + NADH in the cytosol. IMP:NAD+ oxidoreductase (EC 1.1.1.205), encoded by guaB3 [Rv3410c] and guaB2 [Rv3411c].
- ATP + XMP + H2O + L-Glutamine → H+ + AMP + GMP + PPi + L-Glutamate in the cytosol. Xanthosine-5'-phosphate:L-glutamine amido-ligase (AMP-forming) (EC 6.3.5.2), encoded by guaA [Rv3396c].
- H2O + Xanthosine ⇌ D-Ribose + XAN in the cytosol. Xanthosine ribohydrolase (EC 3.2.2.8), encoded by iunH [Rv3393].
- H2O + Guanosine ⇌ Guanine + D-Ribose in the cytosol. Guanosine ribohydrolase (EC 3.2.2.8), encoded by iunH [Rv3393].
- H2O + Adenosine ⇌ D-Ribose + Adenine in the cytosol. Adenosine ribohydrolase (EC 3.2.2.8), encoded by iunH [Rv3393].
- Inosine + H2O ⇌ HYXN + D-Ribose in the cytosol. Inosine ribohydrolase (EC 3.2.2.8), encoded by iunH [Rv3393].
- Inosine + H+ + Phosphate ⇌ Ribose 1-phosphate + HYXN in the cytosol. inosine:orthophosphate ribosyltransferase (EC 2.4.2.15), encoded by deoD [Rv3307].
- HYXN + PRPP → IMP + PPi in the cytosol. IMP:pyrophosphate phosphoribosyltransferase (EC 2.4.2.8), encoded by hpt [Rv3624c].
- IMP + L-Aspartate + GTP → 2 H+ + Phosphate + Adenylosuccinate + GDP in the cytosol. IMP:L-aspartate ligase (GDP-forming) (EC 6.3.4.4), encoded by purA [Rv0357c].
- Adenylosuccinate ⇌ AMP + Fumarate in the cytosol. N6-(1,2-Dicarboxyethyl)AMP AMP-lyase (EC 4.3.2.2), encoded by purB [Rv0777].
- SAICAR ⇌ AICAR + Fumarate in the cytosol. 1-(5'-Phosphoribosyl)-5-amino-4-(N-succinocarboxamide)-imidazole (EC 4.3.2.2), encoded by purB [Rv0777].
- H+ + Deoxyinosine + Phosphate ⇌ HYXN + deoxyribose-1-phosphate in the cytosol. Deoxyinosine:orthophosphate ribosyltransferase (EC 2.4.2.4), encoded by deoD [Rv3307].
- H+ + Phosphate + Deoxyguanosine ⇌ Guanine + deoxyribose-1-phosphate in the cytosol. Deoxyguanosine:orthophosphate ribosyltransferase (EC 2.4.2.4), encoded by deoD [Rv3307].
- H+ + Phosphate + Guanosine ⇌ Ribose 1-phosphate + Guanine in the cytosol. guanosine:orthophosphate ribosyltransferase (EC 2.4.2.15), encoded by deoD [Rv3307].
- Guanine + PRPP → GMP + PPi in the cytosol. GMP:pyrophosphate phosphoribosyltransferase (EC 2.4.2.7), encoded by hpt [Rv3624c].
- H+ + Xanthosine + Phosphate ⇌ Ribose 1-phosphate + XAN in the cytosol. Xanthosine:orthophosphate ribosyltransferase (EC 2.4.2.1), encoded by deoD [Rv3307].
- XAN + PRPP → XMP + PPi in the cytosol. XMP:pyrophosphate phosphoribosyltransferase (EC 2.4.2.22), encoded by hpt [Rv3624c].
- H+ + Adenosine + Phosphate ⇌ Ribose 1-phosphate + Adenine in the cytosol. Adenosine:orthophosphate ribosyltransferase (EC 2.4.2.1), encoded by deoD [Rv3307].
- Adenine + PRPP → AMP + PPi in the cytosol. AMP:pyrophosphate phosphoribosyltransferase (EC 2.4.2.7), encoded by apt [Rv2584c].
- Deoxyadenosine + H+ + Phosphate ⇌ Adenine + deoxyribose-1-phosphate in the cytosol. Deoxyadenosine:orthophosphate ribosyltransferase (EC 2.4.2.4), encoded by deoD [Rv3307].
- dAMP + ATP ⇌ dADP + ADP in the cytosol. ATP:AMP phosphotransferase (EC 2.7.4.3), encoded by adk [Rv0733].
- ATP + dADP ⇌ dATP + ADP in the cytosol. ATP:nucleoside-diphosphate phosphatransferase (EC 2.7.4.6), encoded by ndkA [Rv2445c].
- trdrd + ADP → trdox + H2O + dADP in the cytosol. Ribonucleotide reductase: ADP (EC 1.17.4.1), encoded by nrdF2 [Rv3048c] and nrdE [Rv3051c] and nrdI [Rv3052c].
- H2O + ADPribose → AMP + ribose-5-phosphate in the cytosol. ADPribose ribophosphohydrolase (EC 3.6.1.13), encoded by Rv1700.
- ATP + GTP ⇌ AMP + Guanosine 5'-triphosphate,3'-diphosphate in the cytosol. ATP:GTP 3'-pyrophosphotransferase (EC 2.7.6.5), encoded by relA [Rv2583c].
- ATP + IDP ⇌ ITP + ADP in the cytosol. ATP:nucleoside-diphosphate phosphatransferase (EC 2.7.4.6), encoded by ndkA [Rv2445c].
- H2O + ITP → IMP + PPi in the cytosol. Inosine 5'-triphosphate pyrophosphohydrolase (EC 3.6.1.19), encoded by Rv1021.
- trdrd + GDP → trdox + H2O + dGDP in the cytosol. Ribonucleotide reductase: GDP (EC 1.17.4.1), encoded by nrdF2 [Rv3048c] and nrdE [Rv3051c] and nrdI [Rv3052c].
- ATP + dGDP ⇌ dGTP + ADP in the cytosol. ATP:nucleoside-diphosphate phosphatransferase (EC 2.7.4.6), encoded by ndkA [Rv2445c].
- dGTP + H2O → dGMP + PPi in the cytosol. 2'-Deoxyguanosine 5'-triphosphate pyrophosphohydrolase (EC 3.6.1.19), encoded by Rv1021.
- dGMP + ATP ⇌ dGDP + ADP in the cytosol. ATP:(d)GMP phosphotransferase (EC 2.7.4.8), encoded by gmk [Rv1389].
- dGTP + H2O ⇌ H+ + Deoxyguanosine + Triphosphate in the cytosol. dGTP triphosphohydrolase (EC 3.1.5.1), encoded by dgt [Rv2344c].
- dITP + H2O → PPi + dIMP in the cytosol. 2'-Deoxyinosine-5'-triphosphate pyrophosphohydrolase (EC 3.6.1.19), encoded by Rv1021.
- 2 H+ + Urea + H2O → 2 NH3 + CO2 in the cytosol. Urea amidohydrolase (EC 3.5.1.5), encoded by ureC [Rv1850].
- ATP + GDP ⇌ GTP + ADP in the cytosol. ATP:nucleoside-diphosphate phosphatransferase (EC 2.7.4.6), encoded by ndkA [Rv2445c].
- 5'-Phosphoribosyl-4-carboxy-5-aminoimidazole + ATP + L-Aspartate → 2 H+ + Phosphate + ADP + SAICAR in the cytosol. 1-(5-Phosphoribosyl)-5-amino-4-carboxyimidazole:L-aspartate ligase (EC 6.3.2.6), encoded by purC [Rv0780].
- H+ + H2O + Adenosine → Inosine + NH3 in the cytosol. Adenosine aminohydrolase (EC 3.5.4.4), encoded by add [Rv3313c].
- H+ + ATP + Sulfate ⇌ APS + PPi in the cytosol. ATP:sulfate adenylyltransferase (EC 2.7.7.4), encoded by cysD [Rv1285] and Rv1286.
- ATP + APS ⇌ 3-phosphoadenylylsulfate + ADP in the cytosol. ATP:adenylylsulfate 3'-phosphotransferase (EC 2.7.1.25), encoded by Rv1286.
- Deoxyadenosine + H+ + H2O → NH3 + Deoxyinosine in the cytosol. Deoxyadenosine aminohydrolase (EC 3.5.4.4), encoded by add [Rv3313c].